Lreu_from_iBT721 (Lactobacillus_reuteri_MM41A_GEM): Alternate Carbon Metabolism
Organism: GEM for L.reuteri by templateiBT721
20 reactions and 35 genes.
The model file names no subsystems; reactions are grouped by the subsystem or pathway that their identifiers have in BiGG, VMH, KEGG or MetaCyc, so a group may be only a fragment of its pathway.

reaction | equation | compartment | EC | gene rule | PMID
adenosine hydrolase | Adenosine + H2O → Adenine + D-Ribose | cytosol | 3.2.2.1, 3.2.2.7, 3.2.2.8 | MBLCLPDI_01814 or lp_2825_missing or MBLCLPDI_00108 | -
ribokinase | ATP(4-) + D-Ribose → ADP + H+ + alpha-D-Ribose 5-phosphate | cytosol | 2.7.1.15 | MBLCLPDI_01422 or lp_0500_missing or lp_2251_missing | -
alcohol dehydrogenase glycerol | D-Glyceraldehyde + H+ + NADH ⇌ Glycerol + NAD+ | cytosol | 1.1.1.21, 1.1.1.72 | MBLCLPDI_01747 or lp_1665_missing | -
glycerol kinase | ATP(4-) + Glycerol → ADP + Glycerol 3-phosphate + H+ | cytosol | 2.7.1.30 | lp_0834_missing or MBLCLPDI_01192 | -
L arabinose isomerase | L-Arabinose ⇌ L-Ribulose | cytosol | 5.3.1.4, 5.3.1.5 | MBLCLPDI_00532 | -
L-ribulokinase (L-ribulose) | ATP(4-) + L-Ribulose → ADP + H+ + L-Ribulose 5-phosphate | cytosol | 2.7.1.16 | MBLCLPDI_00530 | -
L ribulose phosphate 4 epimerase | L-Ribulose 5-phosphate ⇌ D-Xylulose 5-phosphate | cytosol | 5.1.3.4 | MBLCLPDI_00531 | -
Dihydroxyacetone phosphotransferase | Dihydroxyacetone + Phosphoenolpyruvate → Dihydroxyacetone phosphate + pyruvate | cytosol | 2.7.1.121 | ((lp_0166_missing and lp_0169_missing) and lp_0170_missing and MBLCLPDI_01476 and MBLCLPDI_00506) or ((lp_0168_missing and lp_0169_missing) and lp_0170_missing and MBLCLPDI_01476 and MBLCLPDI_00506) | -
Deoxyribokinase | ATP(4-) + Deoxyribose → 2-Deoxy-D-ribose 5-phosphate + ADP + H+ | cytosol | 2.7.1.15 | lp_0500_missing or lp_2251_missing or MBLCLPDI_01422 | -
deoxyribose phosphate aldolase | 2-Deoxy-D-ribose 5-phosphate → Acetaldehyde + Glyceraldehyde 3-phosphate | cytosol | 4.1.2.4 | MBLCLPDI_00117 | -
glucosamine 6 phosphate deaminase | D-Glucosamine 6-phosphate + H2O → D-Fructose 6-phosphate + Ammonium | cytosol | 3.5.99.6 | MBLCLPDI_01155 | -
mannose 6 phosphate isomerase | D-Mannose 6-phosphate ⇌ D-Fructose 6-phosphate | cytosol | 5.3.1.8 | MBLCLPDI_01733 | -
a galactosidase melibiose | H2O + Melibiose → D-Galactose + D-Glucose | cytosol | 3.2.1.22 | MBLCLPDI_00997 | -
gluconokinase | ATP(4-) + D_Gluconate → 6-Phospho-D-gluconate + ADP + H+ | cytosol | 2.7.1.12 | MBLCLPDI_00882 | -
lactase | H2O + Lactose → D-Galactose + D-Glucose | cytosol | 3.2.1.108, 3.2.1.23 | MBLCLPDI_00315 and MBLCLPDI_00316 | -
maltose O acetyltransferase | Acetyl-CoA + Maltose → Acetyl-maltose + CoA | cytosol | 2.3.1.79 | lp_2550_missing or lp_2878_missing or MBLCLPDI_00533 | -
phosphoglucomutase | D-Glucose 1-phosphate ⇌ D-Glucose 6-phosphate | cytosol | 5.4.2.2, 5.4.2.5, 5.4.2.8 | MBLCLPDI_00411 | -
phosphomannomutase | D-Mannose 1-phosphate ⇌ D-Mannose 6-phosphate | cytosol | 5.4.2.8 | MBLCLPDI_00411 | -
UDPglucose 4 epimerase | UDPglucose ⇌ UDPgalactose | cytosol | 5.1.3.2 | MBLCLPDI_00368 or lp_1200_missing or lp_2105_missing or lp_3481_missing | -
Uridine hydrolase | H2O + Uridine → D-Ribose + Uracil | cytosol | 3.2.2.3 | MBLCLPDI_00963 | -